# Cardiolipin Biosynthesis CL(18:1(9Z)/16:1(9Z)/18:2(9Z,12Z)/20:4(5Z,8Z,11Z,14Z)) (SMP0652180)

Organism: Rattus norvegicus
Category: Metabolite Pathway / Metabolic
Propagated by homology from SMP0214298

## Summary
Cardiolipin (CL) is an important component of the inner mitochondrial membrane where it constitutes about 20% of the total lipid composition. It is essential for the optimal function of numerous enzymes that are involved in mitochondrial energy metabolism (Wikipedia). Cardiolipin biosynthesis occurs mainly in the mitochondria, but there also exists an alternative synthesis route for CDP-diacylglycerol that takes place in the endoplasmic reticulum. This second route may supplement this pathway. All membrane-localized enzymes are coloured dark green in the image. First, dihydroxyacetone phosphate (or glycerone phosphate) from glycolysis is used by the cytosolic enzyme glycerol-3-phosphate dehydrogenase [NAD(+)] to synthesize sn-glycerol 3-phosphate. Second, the mitochondrial outer membrane enzyme glycerol-3-phosphate acyltransferase esterifies an acyl-group to the sn-1 position of sn-glycerol 3-phosphate to form 1-acyl-sn-glycerol 3-phosphate (lysophosphatidic acid or LPA). Third, the enzyme 1-acyl-sn-glycerol-3-phosphate acyltransferase converts LPA into phosphatidic acid (PA or 1,2-diacyl-sn-glycerol 3-phosphate) by esterifying an acyl-group to the sn-2 position of the glycerol backbone. PA is then transferred to the inner mitochondrial membrane to continue cardiolipin synthesis. Fourth, magnesium-dependent phosphatidate cytidylyltransferase catalyzes the conversion of PA into CDP-diacylglycerol. Fifth, CDP-diacylglycerol--glycerol-3-phosphate 3-phosphatidyltransferase synthesizes phosphatidylglycerophosphate (PGP). Sixth, phosphatidylglycerophosphatase and protein-tyrosine phosphatase dephosphorylates PGP to form phosphatidylglycerol (PG). Last, cardiolipin synthase catalyzes the synthesis of cardiolipin by transferring a phosphatidyl group from a second CDP-diacylglycerol to PG. It requires a divalent metal cation cofactor.

## References
PMID 15057822, PMID 22673903, PMID 15489334, PMID 15632090